One subsystem of 1280940.3 (emmamglass/PATHGENN), a genome-scale metabolic model of Mycoplasmoides pneumoniae M2592: 3 reactions and 6 genes.
The model file names no subsystems; reactions are grouped by the subsystem or pathway that their identifiers have in BiGG, VMH, KEGG or MetaCyc, so a group may be only a fragment of its pathway.
The model names genes by KEGG entries, such as mkn:MKAN_27165. These are probably homologs, not this organism's own genes.

1. Hydrogen selenide:NADP+ oxidoreductase, EC 1.8.1.-, 1.8.1.9
   Selenite + 3 NADPH + 4 H+ ⇌ Selenide + 3 H2O + 3 NADP  (cytosol)
   Genes: mkn:MKAN_27165 or mpm:MPNA2400

2. methaneselenol:NADP+ oxidoreductase, EC 1.8.1.9
   Methylselenic acid + 2 NADPH + 3 H+ ⇌ Methaneselenol + 2 H2O + 2 NADP  (cytosol)
   Genes: mkn:MKAN_27165 or mpm:MPNA2400

3. ATP:selenate adenylyltransferase, EC 2.7.7.4
   Selenate + ATP ⇌ PPi + Adenylylselenate  (cytosol)
   Genes: bsym:CIT39_26695 or alus:STSP2_01044 or ppse:BN5_3491 or noa:BKM31_10935

Genes: mkn:MKAN_27165, mpm:MPNA2400, bsym:CIT39_26695, alus:STSP2_01044, ppse:BN5_3491, noa:BKM31_10935

Subsystem: Selenocompound metabolism